AGORA2 Cronobacter sakazakii ATCC BAA 894: Tetrahydrobiopterin metabolism
Organism: Cronobacter sakazakii ATCC BAA 894
3 reactions and 2 genes.

- 6,7-dihydrobiopterin + H+ + NADH → NAD+ + 5,6,7,8-tetrahydrobiopterin in the cytosol. 6, 7-Dihydropteridine Reductase (EC 1.5.1.34), encoded by g.683.peg.365. MetaNetX MNXR97436.
- GTP + H2O → 7,8-dihydroneopterin 3-triphosphate(4-) + Formate + H+ in the cytosol. GTP Cyclohydrolase I (EC 3.5.4.16), encoded by 290339.8.peg.959. Rhea 17476; KEGG R00424; MetaNetX MNXR100453.
- 6,7-dihydrobiopterin + H+ + NADPH → NADP+ + 5,6,7,8-tetrahydrobiopterin in the cytosol. NADPH:6, 7-Dihydropteridine Oxidoreductase Ec:1.5.1.34, encoded by g.683.peg.365. MetaNetX MNXR105334.